Pyrimidine metabolism in Metamycoplasma hominis ATCC 27545
Subsystem of 1267000.5 (emmamglass/PATHGENN), a genome-scale metabolic model of Metamycoplasma hominis ATCC 27545. It holds 32 reactions and 14 genes.
The model file names no subsystems; reactions are grouped by the subsystem or pathway that their identifiers have in BiGG, VMH, KEGG or MetaCyc, so a group may be only a fragment of its pathway.
Identifiers like mho:MHO_0930 are KEGG genes, often of other species, which seem to stand in for this genome's matching genes.

- UppppU + H2O => UTP + UMP + H+ in the cytosol. P1,P4-Bis(5'-Uridyl)-Tetraphosphate Uridylohydrolase (EC 3.6.1.17), encoded by mho:MHO_0930.
- H2O + UMP => Phosphate + Uridine in the cytosol. Rxnqt-4150 (EC 3.1.3.5), encoded by uue:UUR10_0061.
- Cytidine + H2O + H+ <=> Uridine + NH3 in the cytosol. Cytidine Deaminase (EC 3.5.4.5), encoded by mhom:MLBD4_01520.
- Phosphate + Uridine <=> Uracil + Ribose 1-phosphate in the cytosol. Uridine:Phosphate Alpha-D-Ribosyltransferase (EC 2.4.2.2, 2.4.2.3), encoded by mhom:MLBD4_01975.
- Phosphate + Deoxyuridine <=> Uracil + deoxyribose-1-phosphate in the cytosol. deoxyuridine:orthophosphate 2-deoxy-D-ribosyltransferase (EC 2.4.2.1, 2.4.2.23, 2.4.2.3), encoded by mhom:MLBD4_01975 or mhom:MLBD4_01980.
- Uracil + PRPP => PPi + H+ + UMP in the cytosol. UMP diphosphorylase (EC 2.4.2.9), encoded by mhom:MLBD4_01965.
- ATP + H+ + UMP <=> UDP + ADP in the cytosol. Ump Kinase (EC 2.7.4.14, 2.7.4.22, 2.7.4.4), encoded by mhom:MLBD4_00945 or mho:MHO_4600.
- Thymidine + Phosphate <=> deoxyribose-1-phosphate + Thymine in the cytosol. Thymidine:Phosphate Deoxy-Alpha-D-Ribosyltransferase (EC 2.4.2.2, 2.4.2.4), encoded by mhom:MLBD4_01975.
- Cytosine + Ribose 1-phosphate => Phosphate + Cytidine in the cytosol. Cytidine:orthophosphate alpha-D-ribosyltransferase (EC 2.4.2.2), encoded by mhom:MLBD4_01975.
- trdox + NADPH + H+ <=> trdrd + NADP in the cytosol. Thioredoxin Reductase (Nadph) (EC 1.6.4.5, 1.8.1.9), encoded by mhom:MLBD4_02015 or mche:BB28_13670.
- dCMP + H2O => Phosphate + Deoxycytidine in the cytosol. 5'-Nucleotidase (Dcmp) (EC 3.1.3.-, 3.1.3.5), encoded by uue:UUR10_0061.
- H2O + Deoxycytidine + H+ <=> NH3 + Deoxyuridine in the cytosol. Deoxycytidine aminohydrolase (EC 3.5.4.14, 3.5.4.5), encoded by mhom:MLBD4_01520.
- ATP + Deoxyuridine <=> ADP + H+ + dUMP in the cytosol. ATP:deoxyuridine 5'-phosphotransferase (EC 2.7.1.21), encoded by mho:MHO_0550.
- dUMP + ATP + H+ <=> dUDP + ADP in the cytosol. ATP:dUMP phosphotransferase (EC 2.7.4.4, 2.7.4.9), encoded by mho:MHO_0980.
- H2O + dUMP => Phosphate + Deoxyuridine in the cytosol. 5'-Nucleotidase (Dump) (EC 3.1.3.5), encoded by uue:UUR10_0061.
- H2O + H+ + dCMP <=> NH3 + dUMP in the cytosol. Dcmp Aminohydrolase (EC 3.5.4.12), encoded by mhom:MLBD4_00830.
- 5-10-Methylenetetrahydrofolate + dUMP + FADH2 => FAD + Tetrahydrofolate + dTMP in the cytosol. 5,10-Methylenetetrahydrofolate,Nadph:Dump C-Methyltransferase (EC 2.1.1.148), no gene assigned.
- dTMP + ATP + H+ <=> dTDP + ADP in the cytosol. Thymidylate Kinase (EC 2.7.4.12, 2.7.4.13, 2.7.4.9), encoded by mho:MHO_0980.
- ATP + dTDP => TTP + ADP in the cytosol. Atp:Dtdp Phosphotransferase (EC 2.7.4.6), no gene assigned.
- H2O + dTMP => Phosphate + Thymidine in the cytosol. 5'-nucleotidase (dTMP) (EC 3.1.3.35, 3.1.3.5), encoded by uue:UUR10_0061.
- Thymidine + ATP <=> dTMP + ADP + H+ in the cytosol. ATP:thymidine 5'-phosphotransferase (EC 2.7.1.21), encoded by mho:MHO_0550.
- 2',3'-Cyclic UMP + H2O <=> 3'-UMP + H+ in the cytosol. 2',3'-Cyclic UMP 3'-nucleotidohydrolase (EC 3.1.4.16), encoded by uue:UUR10_0061.
- H2O + 3'-UMP => Phosphate + Uridine in the cytosol. 3'-nucleotidase (3'-UMP) (EC 3.1.3.6), encoded by uue:UUR10_0061.
- H2O + CMP => Phosphate + Cytidine in the cytosol. Cytidine-5'-Monophosphate Phosphohydrolase (EC 3.1.3.5, 3.1.3.91), encoded by uue:UUR10_0061.
- 2',3'-Cyclic CMP + H2O <=> 3'-CMP + H+ in the cytosol. 2',3'-Cyclic CMP 3'-nucleotidohydrolase (EC 3.1.4.16), encoded by uue:UUR10_0061.
- H2O + 3'-CMP => Phosphate + Cytidine in the cytosol. 3'-nucleotidase (3'-cMP) (EC 3.1.3.6), encoded by uue:UUR10_0061.
- ATP + CMP + H+ <=> CDP + ADP in the cytosol. Cytidylate Kinase (EC 2.7.4.14, 2.7.4.25), encoded by mhom:MLBD4_00945.
- ATP + CDP => ADP + CTP in the cytosol. Atp:Cdp Phosphotransferase (EC 2.7.4.6), no gene assigned.
- ATP + H+ + dCMP <=> dCDP + ADP in the cytosol. Cytidylate Kinase (EC 2.7.4.14, 2.7.4.25), encoded by mhom:MLBD4_00945.
- ATP + dCDP => dCTP + ADP in the cytosol. Atp:Dcdp Phosphotransferase (EC 2.7.4.6), no gene assigned.
- H2CO3 + H2O + 2 ATP + L-Glutamine => 2 ADP + Phosphate + L-Glutamate + 2 H+ + Carbamoylphosphate in the cytosol. CARBPSYN-RXN (EC 6.3.5.5), encoded by haxi:HAALTHF_04080n.
- ATP + UDP => UTP + ADP in the cytosol. Atp:Udp Phosphotransferase (EC 2.7.4.6), no gene assigned.